Metabolic pathways - Pseudomonas koreensis (part 2 of 9)
KEGG pathway pkr01100
Organism: Pseudomonas koreensis (Prokaryotes > Bacteria > other Gammaproteobacteria > Pseudomonas)
Projected from a reference pathway through KEGG orthologs, so not all of it need apply to this organism.

[De novo purine biosynthesis, PRPP + glutamine => IMP (module M00048, complete in this genome)]
(9) 1-(5'-Phosphoribosyl)-5-amino-4-(N-succinocarboxamide)-imidazole <=> 1-(5'-Phosphoribosyl)-5-amino-4-imidazolecarboxamide. 1-(5'-Phosphoribosyl)-5-amino-4-(N-succinocarboxamide)-imidazole <=> Fumarate + 1-(5'-Phosphoribosyl)-5-amino-4-imidazolecarboxamide (R04559, EC 4.3.2.2). Catalysed by adenylosuccinate lyase: AYO71_19615.
(10) 1-(5'-Phosphoribosyl)-5-amino-4-imidazolecarboxamide <=> 1-(5'-Phosphoribosyl)-5-formamido-4-imidazolecarboxamide. 10-Formyltetrahydrofolate + 1-(5'-Phosphoribosyl)-5-amino-4-imidazolecarboxamide <=> Tetrahydrofolate + 1-(5'-Phosphoribosyl)-5-formamido-4-imidazolecarboxamide (R04560, EC 2.1.2.3). Catalysed by phosphoribosylaminoimidazolecarboxamide formyltransferase / IMP cyclohydrolase: purH (AYO71_05840).
(11) 1-(5'-Phosphoribosyl)-5-formamido-4-imidazolecarboxamide <=> IMP. IMP + H2O <=> 1-(5'-Phosphoribosyl)-5-formamido-4-imidazolecarboxamide (R01127, EC 3.5.4.10). Catalysed by phosphoribosylaminoimidazolecarboxamide formyltransferase / IMP cyclohydrolase: purH.

[Pentose phosphate pathway (Pentose phosphate cycle) (module M00004, complete in this genome)]
(1) beta-D-Glucose 6-phosphate <=> D-Glucono-1,5-lactone 6-phosphate. beta-D-Glucose 6-phosphate + NADP+ <=> D-Glucono-1,5-lactone 6-phosphate + NADPH + H+ (R02736, EC 1.1.1.363, 1.1.1.49). Catalysed by glucose-6-phosphate 1-dehydrogenase: AYO71_16145, AYO71_23760. Alternatively: beta-D-Glucose 6-phosphate + NAD+ <=> D-Glucono-1,5-lactone 6-phosphate + NADH + H+ (R10907, EC 1.1.1.363). Catalysed by glucose-6-phosphate 1-dehydrogenase: AYO71_16145, AYO71_23760.
(2) D-Glucono-1,5-lactone 6-phosphate <=> 6-Phospho-D-gluconate. D-Glucono-1,5-lactone 6-phosphate + H2O <=> 6-Phospho-D-gluconate (R02035, EC 3.1.1.31). Catalysed by 6-phosphogluconolactonase: AYO71_23755; 6-phosphogluconolactonase: AYO71_16945, AYO71_18120.
(3) 6-Phospho-D-gluconate <=> D-Ribulose 5-phosphate. 6-Phospho-D-gluconate + NADP+ <=> D-Ribulose 5-phosphate + CO2 + NADPH + H+ (R01528, EC 1.1.1.44). Catalysed by 6-phosphogluconate dehydrogenase: AYO71_16140. Alternatively: 6-Phospho-D-gluconate + NAD+ <=> D-Ribulose 5-phosphate + CO2 + NADH + H+ (R10221, EC 1.1.1.343). Catalysed by 6-phosphogluconate dehydrogenase: AYO71_16140.
(4) D-Ribulose 5-phosphate <=> D-Xylulose 5-phosphate (R01529, EC 5.1.3.1). Catalysed by ribulose-phosphate 3-epimerase: AYO71_27495.
(5) From the product of step 3: D-Ribulose 5-phosphate <=> D-Ribose 5-phosphate. D-Ribose 5-phosphate <=> D-Ribulose 5-phosphate (R01056, EC 5.3.1.6). Catalysed by ribose 5-phosphate isomerase A: AYO71_01615.
(6) D-Ribose 5-phosphate + D-Xylulose 5-phosphate <=> Sedoheptulose 7-phosphate + D-Glyceraldehyde 3-phosphate. Sedoheptulose 7-phosphate + D-Glyceraldehyde 3-phosphate <=> D-Ribose 5-phosphate + D-Xylulose 5-phosphate (R01641, EC 2.2.1.1). Catalysed by transketolase: AYO71_14480, AYO71_14485, AYO71_28180.
(7) Sedoheptulose 7-phosphate + D-Glyceraldehyde 3-phosphate <=> D-Erythrose 4-phosphate + D-Fructose 6-phosphate (R08575, EC 2.2.1.2). Catalysed by transaldolase: AYO71_21095.
(8) D-Erythrose 4-phosphate + D-Xylulose 5-phosphate <=> D-Fructose 6-phosphate + D-Glyceraldehyde 3-phosphate. D-Fructose 6-phosphate + D-Glyceraldehyde 3-phosphate <=> D-Erythrose 4-phosphate + D-Xylulose 5-phosphate (R01067, EC 2.2.1.1). Catalysed by transketolase: AYO71_14480, AYO71_14485, AYO71_28180.
(9) D-Fructose 6-phosphate <=> alpha-D-Glucose 6-phosphate. alpha-D-Glucose 6-phosphate <=> D-Fructose 6-phosphate (R13199, EC 5.3.1.9). Catalysed by glucose-6-phosphate isomerase: AYO71_25960.
(10) alpha-D-Glucose 6-phosphate <=> beta-D-Glucose 6-phosphate (R02739, EC 5.1.3.15, 5.3.1.9). Catalysed by glucose-6-phosphate 1-epimerase: AYO71_00510; glucose-6-phosphate isomerase: AYO71_25960.

[Valine/isoleucine biosynthesis, pyruvate => valine / 2-oxobutanoate => isoleucine (module M00019, complete in this genome)]
(1) Pyruvate <=> (S)-2-Acetolactate. (S)-2-Acetolactate + CO2 <=> 2 Pyruvate (R00226, EC 2.2.1.6). Catalysed by acetolactate synthase I/II/III large subunit: AYO71_24290, AYO71_25840; acetolactate synthase I/III small subunit: ilvH (AYO71_25835).
(2) (S)-2-Acetolactate <=> 3-Hydroxy-3-methyl-2-oxobutanoic acid (R05071, EC 1.1.1.86). Catalysed by ketol-acid reductoisomerase: AYO71_25830.
(3) 3-Hydroxy-3-methyl-2-oxobutanoic acid => (R)-2,3-Dihydroxy-3-methylbutanoate. (R)-2,3-Dihydroxy-3-methylbutanoate + NADP+ <=> 3-Hydroxy-3-methyl-2-oxobutanoic acid + NADPH + H+ (R04440, EC 1.1.1.86). Catalysed by ketol-acid reductoisomerase: AYO71_25830.
* Alternative to steps 2-3: (S)-2-Acetolactate => (R)-2,3-Dihydroxy-3-methylbutanoate. (R)-2,3-Dihydroxy-3-methylbutanoate + NADP+ <=> (S)-2-Acetolactate + NADPH + H+ (R04439, EC 1.1.1.86). Catalysed by ketol-acid reductoisomerase: AYO71_25830.
(4) (R)-2,3-Dihydroxy-3-methylbutanoate <=> 3-Methyl-2-oxobutanoic acid. (R)-2,3-Dihydroxy-3-methylbutanoate <=> 3-Methyl-2-oxobutanoic acid + H2O (R04441, EC 4.2.1.9). Catalysed by dihydroxy-acid dehydratase: AYO71_01730.
(5) 3-Methyl-2-oxobutanoic acid <=> L-Valine. L-Valine + 2-Oxoglutarate <=> 3-Methyl-2-oxobutanoic acid + L-Glutamate (R01214, EC 2.6.1.42). Catalysed by branched-chain amino acid aminotransferase: AYO71_19190.
(6) New starting compound: 2-Oxobutanoate <=> (S)-2-Aceto-2-hydroxybutanoate. Pyruvate + 2-Oxobutanoate <=> (S)-2-Aceto-2-hydroxybutanoate + CO2 (R08648, EC 2.2.1.6). Catalysed by acetolactate synthase I/II/III large subunit: AYO71_24290, AYO71_25840; acetolactate synthase I/III small subunit: ilvH.
(7) (S)-2-Aceto-2-hydroxybutanoate <=> (R)-3-Hydroxy-3-methyl-2-oxopentanoate (R05069, EC 1.1.1.86). Catalysed by ketol-acid reductoisomerase: AYO71_25830.
(8) (R)-3-Hydroxy-3-methyl-2-oxopentanoate => (R)-2,3-Dihydroxy-3-methylpentanoate. (R)-2,3-Dihydroxy-3-methylpentanoate + NADP+ <=> (R)-3-Hydroxy-3-methyl-2-oxopentanoate + NADPH + H+ (R05068, EC 1.1.1.86). Catalysed by ketol-acid reductoisomerase: AYO71_25830.
(9) (R)-2,3-Dihydroxy-3-methylpentanoate <=> (S)-3-Methyl-2-oxopentanoic acid. (R)-2,3-Dihydroxy-3-methylpentanoate <=> (S)-3-Methyl-2-oxopentanoic acid + H2O (R05070, EC 4.2.1.9). Catalysed by dihydroxy-acid dehydratase: AYO71_01730.
(10) (S)-3-Methyl-2-oxopentanoic acid <=> L-Isoleucine. L-Isoleucine + 2-Oxoglutarate <=> (S)-3-Methyl-2-oxopentanoic acid + L-Glutamate (R02199, EC 2.6.1.42). Catalysed by branched-chain amino acid aminotransferase: AYO71_19190.

[Lysine degradation, bacteria, L-lysine => glutarate => succinate/acetyl-CoA (module M00957, complete in this genome)]
(1) L-Lysine <=> 5-Aminopentanamide. L-Lysine + Oxygen <=> 5-Aminopentanamide + CO2 + H2O (R00449, EC 1.13.12.2). Catalysed by lysine 2-monooxygenase: AYO71_27665.
(2) 5-Aminopentanamide <=> 5-Aminopentanoate. 5-Aminopentanamide + H2O <=> 5-Aminopentanoate + Ammonia (R02273, EC 3.5.1.30). Catalysed by 5-aminopentanamidase: AYO71_27670.
(3) 5-Aminopentanoate <=> 5-Oxopentanoate. 5-Aminopentanoate + 2-Oxoglutarate <=> 5-Oxopentanoate + L-Glutamate (R02274, EC 2.6.1.48). Catalysed by 5-aminovalerate/4-aminobutyrate aminotransferase: AYO71_03760.
(4) 5-Oxopentanoate <=> Glutarate. 5-Oxopentanoate + NAD+ + H2O <=> Glutarate + NADH + H+ (R02401, EC 1.2.1.20). Catalysed by succinate-semialdehyde dehydrogenase / glutarate-semialdehyde dehydrogenase: gabD (AYO71_03755), AYO71_14255, gabD (AYO71_16550).
(5) Glutarate + 2-Oxoglutarate <=> (S)-2-Hydroxyglutarate + Succinate. Glutarate + 2-Oxoglutarate + Oxygen <=> (S)-2-Hydroxyglutarate + Succinate + CO2 (R12216, EC 1.14.11.64). Catalysed by glutarate dioxygenase: AYO71_16565.
(6) (S)-2-Hydroxyglutarate <=> 2-Oxoglutarate. (S)-2-Hydroxyglutarate + Quinone <=> 2-Oxoglutarate + Hydroquinone (R12217, EC 1.1.5.13). Catalysed by (S)-2-hydroxyglutarate dehydrogenase: AYO71_16560.
(7) From the product of step 4: Glutarate <=> Glutaryl-CoA. Glutarate + Succinyl-CoA <=> Glutaryl-CoA + Succinate (R13035, EC 2.8.3.-). Catalysed by glutaryl-CoA transferase: AYO71_03510, AYO71_16615.
(8) Glutaryl-CoA <=> Crotonoyl-CoA. Glutaryl-CoA + Electron-transferring flavoprotein <=> Crotonoyl-CoA + Reduced electron-transferring flavoprotein + CO2 (R02488, EC 1.3.8.6). Catalysed by glutaryl-CoA dehydrogenase: AYO71_03505.
(9) Crotonoyl-CoA <=> (S)-3-Hydroxybutanoyl-CoA. Reaction R03026 (AYO71_16395, AYO71_16630, AYO71_11620, fadB), as in step 26 of module M00087.
(10) (S)-3-Hydroxybutanoyl-CoA <=> Acetoacetyl-CoA. Reaction R01975 (AYO71_11620, fadB), as in step 27 of module M00087.
(11) Acetoacetyl-CoA <=> Acetyl-CoA. Reaction R00238 (AYO71_06085, AYO71_11615, AYO71_13430, AYO71_16385, fadA, AYO71_22485), as in step 28 of module M00087.

[Lysine biosynthesis, succinyl-DAP pathway, aspartate => lysine (module M00016, complete in this genome)]
(1) L-Aspartate <=> 4-Phospho-L-aspartate. ATP + L-Aspartate <=> ADP + 4-Phospho-L-aspartate (R00480, EC 2.7.2.4). Catalysed by aspartate kinase: AYO71_23395.
(2) 4-Phospho-L-aspartate <=> L-Aspartate 4-semialdehyde. L-Aspartate 4-semialdehyde + Orthophosphate + NADP+ <=> 4-Phospho-L-aspartate + NADPH + H+ (R02291, EC 1.2.1.11). Catalysed by aspartate-semialdehyde dehydrogenase: AYO71_12425.
(3) L-Aspartate 4-semialdehyde <=> (2S,4S)-4-Hydroxy-2,3,4,5-tetrahydrodipicolinate. L-Aspartate 4-semialdehyde + Pyruvate <=> (2S,4S)-4-Hydroxy-2,3,4,5-tetrahydrodipicolinate + H2O (R10147, EC 4.3.3.7). Catalysed by 4-hydroxy-tetrahydrodipicolinate synthase: AYO71_09515.
(4) (2S,4S)-4-Hydroxy-2,3,4,5-tetrahydrodipicolinate <=> 2,3,4,5-Tetrahydrodipicolinate. 2,3,4,5-Tetrahydrodipicolinate + NAD+ + H2O <=> (2S,4S)-4-Hydroxy-2,3,4,5-tetrahydrodipicolinate + NADH + H+ (R04198, EC 1.17.1.8). Catalysed by 4-hydroxy-tetrahydrodipicolinate reductase: AYO71_06610. Alternatively: 2,3,4,5-Tetrahydrodipicolinate + NADP+ + H2O <=> (2S,4S)-4-Hydroxy-2,3,4,5-tetrahydrodipicolinate + NADPH + H+ (R04199, EC 1.17.1.8). Catalysed by 4-hydroxy-tetrahydrodipicolinate reductase: AYO71_06610.
(5) 2,3,4,5-Tetrahydrodipicolinate <=> N-Succinyl-2-L-amino-6-oxoheptanedioate. Succinyl-CoA + 2,3,4,5-Tetrahydrodipicolinate + H2O <=> CoA + N-Succinyl-2-L-amino-6-oxoheptanedioate (R04365, EC 2.3.1.117). Catalysed by 2,3,4,5-tetrahydropyridine-2,6-dicarboxylate N-succinyltransferase: AYO71_08215.
(6) N-Succinyl-2-L-amino-6-oxoheptanedioate <=> N-Succinyl-LL-2,6-diaminoheptanedioate. N-Succinyl-LL-2,6-diaminoheptanedioate + 2-Oxoglutarate <=> N-Succinyl-2-L-amino-6-oxoheptanedioate + L-Glutamate (R04475, EC 2.6.1.17). Catalysed by acetylornithine/N-succinyldiaminopimelate aminotransferase: AYO71_25085, AYO71_27715; N-succinyldiaminopimelate aminotransferase: AYO71_08230.
(7) N-Succinyl-LL-2,6-diaminoheptanedioate <=> LL-2,6-Diaminoheptanedioate. N-Succinyl-LL-2,6-diaminoheptanedioate + H2O <=> Succinate + LL-2,6-Diaminoheptanedioate (R02734, EC 3.5.1.18). Catalysed by succinyl-diaminopimelate desuccinylase: AYO71_08190.
(8) LL-2,6-Diaminoheptanedioate <=> meso-2,6-Diaminoheptanedioate (R02735, EC 5.1.1.7). Catalysed by diaminopimelate epimerase: AYO71_01120, AYO71_20825.
(9) meso-2,6-Diaminoheptanedioate <=> L-Lysine. meso-2,6-Diaminoheptanedioate <=> L-Lysine + CO2 (R00451, EC 4.1.1.20). Catalysed by diaminopimelate decarboxylase: AYO71_01125.

[Cobalamin biosynthesis, cobyrinate a,c-diamide => cobalamin (module M00122, complete in this genome)]
(1) Cob(II)yrinate a,c diamide <=> Adenosyl cobyrinate a,c diamide. 2 ATP + 2 Cob(II)yrinate a,c diamide + [Reduced NADPH---hemoprotein reductase] <=> 2 Triphosphate + 2 Adenosyl cobyrinate a,c diamide + [Oxidized NADPH---hemoprotein reductase] (R12184, EC 2.5.1.17). Catalysed by cob(I)alamin adenosyltransferase: AYO71_24070; cob(I)alamin adenosyltransferase: AYO71_11100.
(2) Adenosyl cobyrinate a,c diamide <=> Adenosyl cobyrinate hexaamide. Adenosyl cobyrinate a,c diamide + 4 L-Glutamine + 4 ATP + 4 H2O <=> Adenosyl cobyrinate hexaamide + 4 L-Glutamate + 4 Orthophosphate + 4 ADP (R05225, EC 6.3.5.10). Catalysed by adenosylcobyric acid synthase: AYO71_11125.
(3) Adenosyl cobyrinate hexaamide <=> Adenosyl cobinamide. ATP + Adenosyl cobyrinate hexaamide + (R)-1-Aminopropan-2-ol <=> ADP + Orthophosphate + Adenosyl cobinamide (R07302, EC 6.3.1.10). Catalysed by cobalamin biosynthesis protein CobC: AYO71_11120; adenosylcobinamide-phosphate synthase: AYO71_11115.
(4) Adenosyl cobinamide <=> Adenosyl cobinamide phosphate. Adenosyl cobinamide + ATP <=> Adenosyl cobinamide phosphate + ADP (R05221, EC 2.7.1.156). Catalysed by adenosylcobinamide kinase / adenosylcobinamide-phosphate guanylyltransferase: AYO71_11130. Alternatively: Adenosyl cobinamide + GTP <=> Adenosyl cobinamide phosphate + GDP (R06558, EC 2.7.1.156). Catalysed by adenosylcobinamide kinase / adenosylcobinamide-phosphate guanylyltransferase: AYO71_11130.
* Alternative to steps 3-4: Adenosyl cobyrinate hexaamide <=> Adenosyl cobinamide phosphate. Adenosyl cobyrinate hexaamide + D-1-Aminopropan-2-ol O-phosphate + ATP <=> Adenosyl cobinamide phosphate + ADP + Orthophosphate (R06529, EC 6.3.1.10). Catalysed by cobalamin biosynthesis protein CobC: AYO71_11120; adenosylcobinamide-phosphate synthase: AYO71_11115.
(5) Adenosyl cobinamide phosphate <=> Adenosine-GDP-cobinamide. Adenosyl cobinamide phosphate + GTP <=> Adenosine-GDP-cobinamide + Diphosphate (R05222, EC 2.7.7.62). Catalysed by adenosylcobinamide kinase / adenosylcobinamide-phosphate guanylyltransferase: AYO71_11130.
(6) New starting compound: Dimethylbenzimidazole <=> N1-(5-Phospho-alpha-D-ribosyl)-5,6-dimethylbenzimidazole. Nicotinate D-ribonucleotide + Dimethylbenzimidazole <=> Nicotinate + N1-(5-Phospho-alpha-D-ribosyl)-5,6-dimethylbenzimidazole + H+ (R04148, EC 2.4.2.21). Catalysed by nicotinate-nucleotide--dimethylbenzimidazole phosphoribosyltransferase: AYO71_11135.
(7) N1-(5-Phospho-alpha-D-ribosyl)-5,6-dimethylbenzimidazole <=> alpha-Ribazole. N1-(5-Phospho-alpha-D-ribosyl)-5,6-dimethylbenzimidazole + H2O <=> alpha-Ribazole + Orthophosphate (R04594, EC 3.1.3.73). Catalysed by alpha-ribazole phosphatase: AYO71_11140.
(8) Adenosine-GDP-cobinamide + alpha-Ribazole <=> Cobamide coenzyme. Cobamide coenzyme + GMP <=> Adenosine-GDP-cobinamide + alpha-Ribazole (R05223, EC 2.7.8.26). Catalysed by adenosylcobinamide-GDP ribazoletransferase: AYO71_11145.

[Pimeloyl-ACP biosynthesis, BioC-BioH pathway, malonyl-ACP => pimeloyl-ACP (module M00572, complete in this genome)]
(1) Malonyl-[acyl-carrier protein] <=> Malonyl-[acp] methyl ester. S-Adenosyl-L-methionine + Malonyl-[acyl-carrier protein] <=> S-Adenosyl-L-homocysteine + Malonyl-[acp] methyl ester (R09543, EC 2.1.1.197). Catalysed by malonyl-CoA O-methyltransferase: AYO71_27755.
(2) Malonyl-[acp] methyl ester <=> 3-Ketoglutaryl-[acp] methyl ester. Malonyl-[acp] methyl ester + Malonyl-[acyl-carrier protein] <=> 3-Ketoglutaryl-[acp] methyl ester + CO2 + Acyl-carrier protein (R10115, EC 2.3.1.179, 2.3.1.41). Catalysed by 3-oxoacyl-[acyl-carrier-protein] synthase I: AYO71_04870, AYO71_23080; 3-oxoacyl-[acyl-carrier-protein] synthase II: AYO71_04855, AYO71_22250, AYO71_22770.
(3) 3-Ketoglutaryl-[acp] methyl ester <=> 3-Hydroxyglutaryl-[acp] methyl ester. 3-Ketoglutaryl-[acp] methyl ester + NADPH + H+ <=> 3-Hydroxyglutaryl-[acp] methyl ester + NADP+ (R10116, EC 1.1.1.100). Catalysed by 3-oxoacyl-[acyl-carrier protein] reductase: fabG, AYO71_11705, AYO71_13935, AYO71_15335.
(4) 3-Hydroxyglutaryl-[acp] methyl ester <=> Enoylglutaryl-[acp] methyl ester. 3-Hydroxyglutaryl-[acp] methyl ester <=> Enoylglutaryl-[acp] methyl ester + H2O (R10117, EC 4.2.1.59). Catalysed by 3-hydroxyacyl-[acyl-carrier-protein] dehydratase: AYO71_08300.
(5) Enoylglutaryl-[acp] methyl ester <=> Glutaryl-[acp] methyl ester. Enoylglutaryl-[acp] methyl ester + NADPH + H+ <=> Glutaryl-[acp] methyl ester + NADP+ (R10118, EC 1.3.1.10). Catalysed by enoyl-[acyl-carrier protein] reductase I: AYO71_13530.
(6) Glutaryl-[acp] methyl ester <=> 3-Ketopimeloyl-[acp] methyl ester. Glutaryl-[acp] methyl ester + Malonyl-[acyl-carrier protein] <=> 3-Ketopimeloyl-[acp] methyl ester + CO2 + Acyl-carrier protein (R10119, EC 2.3.1.179, 2.3.1.41). Catalysed by 3-oxoacyl-[acyl-carrier-protein] synthase I: AYO71_04870, AYO71_23080; 3-oxoacyl-[acyl-carrier-protein] synthase II: AYO71_04855, AYO71_22250, AYO71_22770.
(7) 3-Ketopimeloyl-[acp] methyl ester <=> 3-Hydroxypimeloyl-[acp] methyl ester. 3-Ketopimeloyl-[acp] methyl ester + NADPH + H+ <=> 3-Hydroxypimeloyl-[acp] methyl ester + NADP+ (R10120, EC 1.1.1.100). Catalysed by 3-oxoacyl-[acyl-carrier protein] reductase: fabG, AYO71_11705, AYO71_13935, AYO71_15335.
(8) 3-Hydroxypimeloyl-[acp] methyl ester <=> Enoylpimeloyl-[acp] methyl ester. 3-Hydroxypimeloyl-[acp] methyl ester <=> Enoylpimeloyl-[acp] methyl ester + H2O (R10121, EC 4.2.1.59). Catalysed by 3-hydroxyacyl-[acyl-carrier-protein] dehydratase: AYO71_08300.
(9) Enoylpimeloyl-[acp] methyl ester <=> Pimeloyl-[acyl-carrier protein] methyl ester. Enoylpimeloyl-[acp] methyl ester + NADPH + H+ <=> Pimeloyl-[acyl-carrier protein] methyl ester + NADP+ (R10122, EC 1.3.1.10). Catalysed by enoyl-[acyl-carrier protein] reductase I: AYO71_13530.
(10) Pimeloyl-[acyl-carrier protein] methyl ester <=> Pimeloyl-[acyl-carrier protein]. Pimeloyl-[acyl-carrier protein] methyl ester + H2O <=> Pimeloyl-[acyl-carrier protein] + Methanol (R09725, EC 3.1.1.85). Catalysed by pimeloyl-[acyl-carrier protein] methyl ester esterase: AYO71_27760.

[Riboflavin biosynthesis, plants and bacteria, GTP => riboflavin/FMN/FAD (module M00125, complete in this genome)]
(1) GTP <=> 2,5-Diamino-6-(5-phospho-D-ribosylamino)pyrimidin-4(3H)-one. GTP + 4 H2O <=> Formate + 2,5-Diamino-6-(5-phospho-D-ribosylamino)pyrimidin-4(3H)-one + 2 Orthophosphate (R00425, EC 3.5.4.25). Catalysed by GTP cyclohydrolase II: AYO71_26920; 3,4-dihydroxy 2-butanone 4-phosphate synthase / GTP cyclohydrolase II: AYO71_18205, AYO71_26950.
(2) 2,5-Diamino-6-(5-phospho-D-ribosylamino)pyrimidin-4(3H)-one <=> 5-Amino-6-(5'-phosphoribosylamino)uracil. 2,5-Diamino-6-(5-phospho-D-ribosylamino)pyrimidin-4(3H)-one + H2O <=> 5-Amino-6-(5'-phosphoribosylamino)uracil + Ammonia (R03459, EC 3.5.4.26). Catalysed by diaminohydroxyphosphoribosylaminopyrimidine deaminase / 5-amino-6-(5-phosphoribosylamino)uracil reductase: AYO71_26960.
(3) 5-Amino-6-(5'-phosphoribosylamino)uracil <=> 5-Amino-6-(5'-phospho-D-ribitylamino)uracil. 5-Amino-6-(5'-phospho-D-ribitylamino)uracil + NADP+ <=> 5-Amino-6-(5'-phosphoribosylamino)uracil + NADPH + H+ (R03458, EC 1.1.1.193). Catalysed by diaminohydroxyphosphoribosylaminopyrimidine deaminase / 5-amino-6-(5-phosphoribosylamino)uracil reductase: AYO71_26960.
(4) 5-Amino-6-(5'-phospho-D-ribitylamino)uracil <=> 5-Amino-6-(1-D-ribitylamino)uracil. 5-Amino-6-(5'-phospho-D-ribitylamino)uracil + H2O <=> 5-Amino-6-(1-D-ribitylamino)uracil + Orthophosphate (R07280, EC 3.1.3.104). Catalysed by FMN hydrolase / 5-amino-6-(5-phospho-D-ribitylamino)uracil phosphatase: AYO71_01105.
(5) New starting compound: D-Ribulose 5-phosphate <=> L-3,4-Dihydroxybutan-2-one 4-phosphate. D-Ribulose 5-phosphate <=> L-3,4-Dihydroxybutan-2-one 4-phosphate + Formate (R07281, EC 4.1.99.12). Catalysed by 3,4-dihydroxy 2-butanone 4-phosphate synthase / GTP cyclohydrolase II: AYO71_18205, AYO71_26950.
(6) 5-Amino-6-(1-D-ribitylamino)uracil + L-3,4-Dihydroxybutan-2-one 4-phosphate <=> 6,7-Dimethyl-8-(D-ribityl)lumazine. 5-Amino-6-(1-D-ribitylamino)uracil + L-3,4-Dihydroxybutan-2-one 4-phosphate <=> 6,7-Dimethyl-8-(D-ribityl)lumazine + 2 H2O + Orthophosphate (R04457, EC 2.5.1.78). Catalysed by 6,7-dimethyl-8-ribityllumazine synthase: AYO71_23410, ribH (AYO71_26945).
(7) 6,7-Dimethyl-8-(D-ribityl)lumazine <=> Riboflavin. 2 6,7-Dimethyl-8-(D-ribityl)lumazine <=> Riboflavin + 5-Amino-6-(1-D-ribitylamino)uracil (R00066, EC 2.5.1.9). Catalysed by riboflavin synthase: AYO71_26955.
(8) Riboflavin <=> FMN. ATP + Riboflavin <=> ADP + FMN (R00549, EC 2.7.1.26). Catalysed by riboflavin kinase / FMN adenylyltransferase: AYO71_26170.
(9) FMN <=> FAD. ATP + FMN <=> Diphosphate + FAD (R00161, EC 2.7.7.2). Catalysed by riboflavin kinase / FMN adenylyltransferase: AYO71_26170.

[Histidine biosynthesis, PRPP => histidine (module M00026, complete in this genome)]
(1) 5-Phospho-alpha-D-ribose 1-diphosphate <=> 1-(5-Phospho-D-ribosyl)-ATP. 1-(5-Phospho-D-ribosyl)-ATP + Diphosphate <=> ATP + 5-Phospho-alpha-D-ribose 1-diphosphate (R01071, EC 2.4.2.17). Catalysed by ATP phosphoribosyltransferase: hisG (AYO71_07140); ATP phosphoribosyltransferase regulatory subunit: hisZ (AYO71_05420).
(2) 1-(5-Phospho-D-ribosyl)-ATP <=> Phosphoribosyl-AMP. 1-(5-Phospho-D-ribosyl)-ATP + H2O <=> Phosphoribosyl-AMP + Diphosphate (R04035, EC 3.6.1.31). Catalysed by phosphoribosyl-ATP pyrophosphohydrolase: AYO71_04670.
(3) Phosphoribosyl-AMP <=> 5-(5-Phospho-D-ribosylaminoformimino)-1-(5-phosphoribosyl)-imidazole-4-carboxamide. Phosphoribosyl-AMP + H2O <=> 5-(5-Phospho-D-ribosylaminoformimino)-1-(5-phosphoribosyl)-imidazole-4-carboxamide (R04037, EC 3.5.4.19). Catalysed by phosphoribosyl-AMP cyclohydrolase: hisI (AYO71_04675).
(4) 5-(5-Phospho-D-ribosylaminoformimino)-1-(5-phosphoribosyl)-imidazole-4-carboxamide <=> N-(5'-Phospho-D-1'-ribulosylformimino)-5-amino-1-(5''-phospho-D-ribosyl)-4-imidazolecarboxamide (R04640, EC 5.3.1.16). Catalysed by phosphoribosylformimino-5-aminoimidazole carboxamide ribotide isomerase: AYO71_04415.
(5) N-(5'-Phospho-D-1'-ribulosylformimino)-5-amino-1-(5''-phospho-D-ribosyl)-4-imidazolecarboxamide <=> D-erythro-1-(Imidazol-4-yl)glycerol 3-phosphate. N-(5'-Phospho-D-1'-ribulosylformimino)-5-amino-1-(5''-phospho-D-ribosyl)-4-imidazolecarboxamide + L-Glutamine <=> D-erythro-1-(Imidazol-4-yl)glycerol 3-phosphate + 1-(5'-Phosphoribosyl)-5-amino-4-imidazolecarboxamide + L-Glutamate (R04558, EC 4.3.2.10). Catalysed by imidazole glycerol-phosphate synthase subunit HisF: AYO71_04420; imidazole glycerol-phosphate synthase subunit HisH: hisH (AYO71_04405).
(6) D-erythro-1-(Imidazol-4-yl)glycerol 3-phosphate <=> 3-(Imidazol-4-yl)-2-oxopropyl phosphate. D-erythro-1-(Imidazol-4-yl)glycerol 3-phosphate <=> 3-(Imidazol-4-yl)-2-oxopropyl phosphate + H2O (R03457, EC 4.2.1.19). Catalysed by imidazoleglycerol-phosphate dehydratase: AYO71_04400.
(7) 3-(Imidazol-4-yl)-2-oxopropyl phosphate <=> L-Histidinol phosphate. L-Histidinol phosphate + 2-Oxoglutarate <=> 3-(Imidazol-4-yl)-2-oxopropyl phosphate + L-Glutamate (R03243, EC 2.6.1.9). Catalysed by histidinol-phosphate aminotransferase: AYO71_07150, AYO71_22385.
(8) L-Histidinol phosphate <=> L-Histidinol. Reaction R03013. No gene is listed for this step.
(9) L-Histidinol <=> L-Histidinal. L-Histidinol + NAD+ <=> L-Histidinal + NADH + H+ (R03012, EC 1.1.1.23). Catalysed by histidinol dehydrogenase: AYO71_07145.
(10) L-Histidinal <=> L-Histidine. L-Histidinal + H2O + NAD+ <=> L-Histidine + NADH + H+ (R01163, EC 1.1.1.23). Catalysed by histidinol dehydrogenase: AYO71_07145.

[Methionine salvage pathway (module M00034, complete in this genome)]
(1) L-Methionine <=> S-Adenosyl-L-methionine. Orthophosphate + Diphosphate + S-Adenosyl-L-methionine <=> ATP + L-Methionine + H2O (R00177, EC 2.5.1.6). Catalysed by S-adenosylmethionine synthetase: AYO71_28190.
(2) S-Adenosyl-L-methionine <=> S-Adenosylmethioninamine. S-Adenosyl-L-methionine + H+ <=> S-Adenosylmethioninamine + CO2 (R00178, EC 4.1.1.50). Catalysed by S-adenosylmethionine decarboxylase: AYO71_27445.
(3) S-Adenosylmethioninamine <=> 5'-Methylthioadenosine. S-Adenosylmethioninamine + Putrescine <=> 5'-Methylthioadenosine + Spermidine (R01920, EC 2.5.1.16). Catalysed by spermidine synthase: AYO71_11580.
(4) 5'-Methylthioadenosine <=> 5-Methylthio-D-ribose. Reaction R01401. No gene is listed for this step.
(5) 5-Methylthio-D-ribose <=> S-Methyl-5-thio-D-ribose 1-phosphate. Reaction R04143. No gene is listed for this step.
* Alternative to steps 4-5: 5'-Methylthioadenosine <=> S-Methyl-5-thio-D-ribose 1-phosphate. 5'-Methylthioadenosine + Orthophosphate <=> Adenine + S-Methyl-5-thio-D-ribose 1-phosphate (R01402, EC 2.4.2.28). Catalysed by purine-nucleoside/S-methyl-5'-thioadenosine phosphorylase / adenosine deaminase: AYO71_26080.
(6) S-Methyl-5-thio-D-ribose 1-phosphate <=> S-Methyl-5-thio-D-ribulose 1-phosphate (R04420, EC 5.3.1.23). Catalysed by methylthioribose-1-phosphate isomerase: AYO71_22405.
(7) S-Methyl-5-thio-D-ribulose 1-phosphate <=> 2,3-Diketo-5-methylthiopentyl-1-phosphate. S-Methyl-5-thio-D-ribulose 1-phosphate <=> 2,3-Diketo-5-methylthiopentyl-1-phosphate + H2O (R07392, EC 4.2.1.109). Catalysed by methylthioribulose-1-phosphate dehydratase: AYO71_11540.
(8) 2,3-Diketo-5-methylthiopentyl-1-phosphate <=> 2-Hydroxy-3-keto-5-methylthiopentenyl-1-phosphate. Reaction R07393. No gene is listed for this step.
(9) 2-Hydroxy-3-keto-5-methylthiopentenyl-1-phosphate <=> 1,2-Dihydroxy-5-(methylthio)pent-1-en-3-one. Reaction R07394. No gene is listed for this step.
* Alternative to steps 8-9: 2,3-Diketo-5-methylthiopentyl-1-phosphate <=> 1,2-Dihydroxy-5-(methylthio)pent-1-en-3-one. 2,3-Diketo-5-methylthiopentyl-1-phosphate + H2O <=> 1,2-Dihydroxy-5-(methylthio)pent-1-en-3-one + Orthophosphate (R07395, EC 3.1.3.77). Catalysed by enolase-phosphatase E1: AYO71_11550.
(10) 1,2-Dihydroxy-5-(methylthio)pent-1-en-3-one <=> 4-Methylthio-2-oxobutanoic acid. 1,2-Dihydroxy-5-(methylthio)pent-1-en-3-one + Oxygen <=> 4-Methylthio-2-oxobutanoic acid + Formate (R07364, EC 1.13.11.54). Catalysed by 1,2-dihydroxy-3-keto-5-methylthiopentene dioxygenase: AYO71_11545.
(11) 4-Methylthio-2-oxobutanoic acid <=> L-Methionine. 4-Methylthio-2-oxobutanoic acid + L-Glutamate <=> L-Methionine + 2-Oxoglutarate (R07396, EC 2.6.1.57). Catalysed by aromatic-amino-acid transaminase: AYO71_12320.

[Leucine degradation, leucine => acetoacetate + acetyl-CoA (module M00036, complete in this genome)]
(1) L-Leucine <=> 4-Methyl-2-oxopentanoate. L-Leucine + 2-Oxoglutarate <=> 4-Methyl-2-oxopentanoate + L-Glutamate (R01090, EC 2.6.1.42). Catalysed by branched-chain amino acid aminotransferase: AYO71_19190.
(2) 4-Methyl-2-oxopentanoate + Enzyme N6-(lipoyl)lysine => [Dihydrolipoyllysine-residue (2-methylpropanoyl)transferase] S-(3-methylbutanoyl)dihydrolipoyllysine. 4-Methyl-2-oxopentanoate + Thiamin diphosphate <=> 3-Methyl-1-hydroxybutyl-ThPP + CO2 (R07601, EC 1.2.4.4). Catalysed by 2-oxoisovalerate dehydrogenase E1 component subunit alpha: AYO71_19170; 2-oxoisovalerate dehydrogenase E1 component subunit beta: AYO71_19175. Then: 3-Methyl-1-hydroxybutyl-ThPP + Enzyme N6-(lipoyl)lysine <=> [Dihydrolipoyllysine-residue (2-methylpropanoyl)transferase] S-(3-methylbutanoyl)dihydrolipoyllysine + Thiamin diphosphate (R07602, EC 1.2.4.4). Catalysed by 2-oxoisovalerate dehydrogenase E1 component subunit alpha: AYO71_19170; 2-oxoisovalerate dehydrogenase E1 component subunit beta: AYO71_19175.
(3) [Dihydrolipoyllysine-residue (2-methylpropanoyl)transferase] S-(3-methylbutanoyl)dihydrolipoyllysine <=> 3-Methylbutanoyl-CoA + Enzyme N6-(dihydrolipoyl)lysine. 3-Methylbutanoyl-CoA + Enzyme N6-(dihydrolipoyl)lysine <=> CoA + [Dihydrolipoyllysine-residue (2-methylpropanoyl)transferase] S-(3-methylbutanoyl)dihydrolipoyllysine (R04097, EC 2.3.1.168). Catalysed by 2-oxoisovalerate dehydrogenase E2 component (dihydrolipoyl transacylase): AYO71_19180.
(4) Enzyme N6-(dihydrolipoyl)lysine <=> Enzyme N6-(lipoyl)lysine. Reaction R07618 (AYO71_00250, AYO71_10975, AYO71_19185), as in step 6 of module M00009.
(5) From the product of step 3: 3-Methylbutanoyl-CoA <=> 3-Methylcrotonyl-CoA. 3-Methylbutanoyl-CoA + FAD <=> 3-Methylcrotonyl-CoA + FADH2 (R04095, EC 1.3.8.4, 1.3.8.7). Catalysed by acyl-CoA dehydrogenase: AYO71_11990, AYO71_15495, AYO71_19835; isovaleryl-CoA dehydrogenase: AYO71_19860.
(6) 3-Methylcrotonyl-CoA <=> 3-Methylglutaconyl-CoA. ATP + 3-Methylcrotonyl-CoA + HCO3- <=> ADP + Orthophosphate + 3-Methylglutaconyl-CoA (R04138, EC 6.4.1.4). Catalysed by 3-methylcrotonyl-CoA carboxylase alpha subunit: AYO71_19875; 3-methylcrotonyl-CoA carboxylase beta subunit: AYO71_19865.
(7) 3-Methylglutaconyl-CoA <=> (S)-3-Hydroxy-3-methylglutaryl-CoA. (S)-3-Hydroxy-3-methylglutaryl-CoA <=> 3-Methylglutaconyl-CoA + H2O (R02085, EC 4.2.1.18). Catalysed by methylglutaconyl-CoA hydratase: AYO71_19870.
(8) (S)-3-Hydroxy-3-methylglutaryl-CoA <=> Acetoacetate. (S)-3-Hydroxy-3-methylglutaryl-CoA <=> Acetyl-CoA + Acetoacetate (R01360, EC 4.1.3.4). Catalysed by hydroxymethylglutaryl-CoA lyase: AYO71_19850.

[Ubiquinone biosynthesis, prokaryotes, chorismate (+ polyprenyl-PP) => ubiquinol (module M00117, complete in this genome)]
(1) Chorismate <=> 4-Hydroxybenzoate. 4-Hydroxybenzoate + Pyruvate <=> Chorismate (R01302, EC 4.1.3.40). Catalysed by chorismate lyase: AYO71_00585.
(2) 4-Hydroxybenzoate + all-trans-Polyprenyl diphosphate <=> 4-Hydroxy-3-polyprenylbenzoate. all-trans-Polyprenyl diphosphate + 4-Hydroxybenzoate <=> 4-Hydroxy-3-polyprenylbenzoate + Diphosphate (R05000, EC 2.5.1.39). Catalysed by 4-hydroxybenzoate polyprenyltransferase: ubiA (AYO71_00580).
(3) 4-Hydroxy-3-polyprenylbenzoate <=> 2-Polyprenylphenol. 2-Polyprenylphenol + CO2 <=> 4-Hydroxy-3-polyprenylbenzoate (R04985, EC 4.1.1.98). Catalysed by 4-hydroxy-3-polyprenylbenzoate decarboxylase: AYO71_01320; flavin prenyltransferase: AYO71_26785.
(4) 2-Polyprenylphenol <=> 2-Polyprenyl-6-hydroxyphenol. 2-Polyprenylphenol + NADPH + H+ + Oxygen <=> 2-Polyprenyl-6-hydroxyphenol + NADP+ + H2O (R08768, EC 1.14.13.240). Catalysed by 2-polyprenylphenol 6-hydroxylase: AYO71_01395.
(5) 2-Polyprenyl-6-hydroxyphenol <=> 2-Polyprenyl-6-methoxyphenol. 2-Polyprenyl-6-hydroxyphenol + S-Adenosyl-L-methionine <=> 2-Polyprenyl-6-methoxyphenol + S-Adenosyl-L-homocysteine (R08769, EC 2.1.1.222). Catalysed by 2-polyprenyl-6-hydroxyphenyl methylase / 3-demethylubiquinone-9 3-methyltransferase: AYO71_22415.
(6) 2-Polyprenyl-6-methoxyphenol <=> 2-Methoxy-6-all-trans-polyprenyl-1,4-benzoquinol. 2-Polyprenyl-6-methoxyphenol + Oxygen <=> 2-Methoxy-6-all-trans-polyprenyl-1,4-benzoquinol + H2O (R12658, EC 1.14.13.-). Catalysed by 2-octaprenyl-6-methoxyphenol hydroxylase: AYO71_01385.
(7) 2-Methoxy-6-all-trans-polyprenyl-1,4-benzoquinol <=> 5-Methoxy-2-methyl-3-(all-trans-polyprenyl)benzene-1,4-diol. S-Adenosyl-L-methionine + 2-Methoxy-6-all-trans-polyprenyl-1,4-benzoquinol <=> S-Adenosyl-L-homocysteine + 5-Methoxy-2-methyl-3-(all-trans-polyprenyl)benzene-1,4-diol (R09737, EC 2.1.1.201). Catalysed by demethylmenaquinone methyltransferase / 2-methoxy-6-polyprenyl-1,4-benzoquinol methylase: ubiE (AYO71_04690).
